A KEGG organism pathway
Organism: Brucella melitensis ATCC 23457 (Prokaryotes > Bacteria > Alphaproteobacteria > Brucella)
The steps and any description are KEGG's general ones. This genome's genes are matched to them by orthology.

[Reaction sequence 1 (genes listed for only part of it)]
1. D-Erythrose 4-phosphate <=> 4-Phospho-D-erythronate. Reaction R01825. No gene is listed for this step.
2. 4-Phospho-D-erythronate <=> 2-Oxo-3-hydroxy-4-phosphobutanoate. Reaction R04210. No gene is listed for this step.
3. 2-Oxo-3-hydroxy-4-phosphobutanoate <=> O-Phospho-4-hydroxy-L-threonine. O-Phospho-4-hydroxy-L-threonine + 2-Oxoglutarate <=> 2-Oxo-3-hydroxy-4-phosphobutanoate + L-Glutamate (R05085, EC 2.6.1.52). Catalysed by phosphoserine aminotransferase: BMEA_A1739.
4. O-Phospho-4-hydroxy-L-threonine => 2-Amino-3-oxo-4-phosphonooxybutyrate. O-Phospho-4-hydroxy-L-threonine + NAD+ <=> 2-Amino-3-oxo-4-phosphonooxybutyrate + NADH + H+ (R05681, EC 1.1.1.262). Catalysed by 4-hydroxythreonine-4-phosphate dehydrogenase: pdxA (BMEA_A0719).
5. 2-Amino-3-oxo-4-phosphonooxybutyrate => 3-Amino-2-oxopropyl phosphate. 2-Amino-3-oxo-4-phosphonooxybutyrate <=> 3-Amino-2-oxopropyl phosphate + CO2 (R07406, EC 1.1.1.262). Catalysed by 4-hydroxythreonine-4-phosphate dehydrogenase: pdxA.
6. 3-Amino-2-oxopropyl phosphate => Pyridoxine phosphate. 3-Amino-2-oxopropyl phosphate + 1-Deoxy-D-xylulose 5-phosphate <=> Pyridoxine phosphate + Orthophosphate + 2 H2O (R05838, EC 2.6.99.2). Catalysed by pyridoxine 5-phosphate synthase: BMEA_A1432.
7. Pyridoxine phosphate => Pyridoxal phosphate. Pyridoxine phosphate + Oxygen <=> Hydrogen peroxide + Pyridoxal phosphate (R00278, EC 1.4.3.5). Catalysed by pyridoxamine 5'-phosphate oxidase: pdxH (BMEA_A0447).

[Further reactions]
  O-Phospho-4-hydroxy-L-threonine => 4-Hydroxy-L-threonine. O-Phospho-4-hydroxy-L-threonine + H2O <=> 4-Hydroxy-L-threonine + Orthophosphate (R05086, EC 4.2.3.1). Catalysed by threonine synthase: thrC (BMEA_A0520).
  Pyridoxal => Pyridoxal phosphate. ATP + Pyridoxal <=> ADP + Pyridoxal phosphate (R00174, EC 2.7.1.35). Catalysed by pyridoxine kinase: BMEA_A1879.
  Pyridoxine <=> Pyridoxal. Pyridoxine + Oxygen <=> Pyridoxal + Hydrogen peroxide (R01711, EC 1.4.3.5). Catalysed by pyridoxamine 5'-phosphate oxidase: pdxH.
  Pyridoxine => Pyridoxine phosphate. ATP + Pyridoxine <=> ADP + Pyridoxine phosphate (R01909, EC 2.7.1.35). Catalysed by pyridoxine kinase: BMEA_A1879.
  Pyridoxamine phosphate => Pyridoxal phosphate. Pyridoxamine phosphate + H2O + Oxygen <=> Pyridoxal phosphate + Ammonia + Hydrogen peroxide (R00277, EC 1.4.3.5). Catalysed by pyridoxamine 5'-phosphate oxidase: pdxH.
  Pyridoxamine <=> Pyridoxal. Pyridoxamine + H2O + Oxygen <=> Pyridoxal + Ammonia + Hydrogen peroxide (R01710, EC 1.4.3.5). Catalysed by pyridoxamine 5'-phosphate oxidase: pdxH.
  Pyridoxamine => Pyridoxamine phosphate. ATP + Pyridoxamine <=> ADP + Pyridoxamine phosphate (R02493, EC 2.7.1.35). Catalysed by pyridoxine kinase: BMEA_A1879.

The pathway described above: Vitamin B6 metabolism - Brucella melitensis ATCC 23457
KEGG pathway bmi00750
Class: Metabolism > Metabolism of cofactors and vitamins
